KBase model GCF_000763575.1: Pantothenate and CoA biosynthesis
Organism: Thermoanaerobacter kivui
11 reactions and 8 genes.
The model file names no subsystems; reactions are grouped by the subsystem or pathway that their identifiers have in BiGG, VMH, KEGG or MetaCyc, so a group may be only a fragment of its pathway.

reaction | equation | compartment | EC | gene rule | PMID
rxn06023_c0: CoA:apo-[acyl-carrier-protein] pantetheinephosphotransferase | CoA + apo-ACP <-> Adenosine 3-5-bisphosphate + ACP | cytosol | 2.7.8.-, 2.7.8.7 | TKV_RS09210 | -
rxn12510_c0: ATP:pantothenate 4'-phosphotransferase | ATP + PAN <-> ADP + H+ + 4-phosphopantothenate | cytosol | 2.7.1.33 | TKV_RS10365 | -
rxn09177_c0: (R)-4'-Phosphopantothenate:L-cysteine ligase | CTP + L-Cysteine + 4-phosphopantothenate -> PPi + CMP + 2 H+ + (R)-4'-Phosphopantothenoyl-L-cysteine | cytosol | 6.3.2.5 | TKV_RS06905 | -
rxn02341_c0: N-[(R)-4'-Phosphopantothenoyl]-L-cysteine carboxy-lyase | H+ + (R)-4'-Phosphopantothenoyl-L-cysteine -> CO2 + Phosphopantetheine | cytosol | 4.1.1.36 | TKV_RS06905 | -
rxn02175_c0: ATP:pantetheine-4'-phosphate adenylyltransferase | ATP + Phosphopantetheine <-> PPi + Dephospho-CoA | cytosol | 2.7.7.3 | TKV_RS06795 | -
rxn00100_c0: ATP:dephospho-CoA 3'-phosphotransferase | ATP + Dephospho-CoA -> ADP + CoA + H+ | cytosol | 2.7.1.24 | TKV_RS04305 | -
rxn12512_c0: (R)-4'-Phosphopantothenate:L-cysteine ligase | ATP + L-Cysteine + 4-phosphopantothenate -> PPi + AMP + 2 H+ + (R)-4'-Phosphopantothenoyl-L-cysteine | cytosol | 6.3.2.5, 6.3.2.51 | TKV_RS06905 | -
rxn01790_c0: (R)-Pantoate:NADP+ 2-oxidoreductase | NADP + Pantoate <-> NADPH + H+ + 2-Dehydropantoate | cytosol | 1.1.1.169 | TKV_RS00070 | -
rxn00912_c0: 5,10-Methylenetetrahydrofolate:3-methyl-2-oxobutanoate hydroxymethyltransferase | H2O + 3-Methyl-2-oxobutanoate + 5-10-Methylenetetrahydrofolate <-> Tetrahydrofolate + 2-Dehydropantoate | cytosol | 2.1.2.11 | TKV_RS02230 | -
rxn02186_c0: 2,3-Dihydroxy-3-methylbutanoate:NADP+ oxidoreductase (isomerizing) | NADPH + H+ + ALCTT <-> NADP + 2,3-Dihydroxy-isovalerate | cytosol | 1.1.1.86 | TKV_RS00070 | -
rxn00898_c0: 2,3-Dihydroxy-3-methylbutanoate hydro-lyase | 2,3-Dihydroxy-isovalerate -> H2O + 3-Methyl-2-oxobutanoate | cytosol | 4.2.1.9 | TKV_RS00095 | -

Genes: TKV_RS06905, TKV_RS00095, TKV_RS04305, TKV_RS06795, TKV_RS09210, TKV_RS10365, TKV_RS00070, TKV_RS02230